One subsystem of AGORA2 Helicobacter pylori SJM180, a genome-scale metabolic model of Helicobacter pylori SJM180, version 2.01: 13 reactions and 8 genes.
Reactions are grouped by the subsystem they have in other AGORA2 strains.

1. Gamma-Coniceine reductase
   gamma-Coniceine + NADPH <-> Coniine + NADP+  (cytoplasm)
   Genes: WP_001169353.1

2. hydroxycinnamoyl-CoA:anthocyanidin 3,5-diglucoside 5-O-glucoside-6-O-hydroxycinnamoyltransferase
   Caffeoyl-CoA + Pelargonidin 3,5-di-beta-D-glucoside <-> CoA + H+ + Pelargonidin 3-glucoside 5-caffeoylglucoside  (cytoplasm)
   Genes: HPSJM_RS03335

3. hydroxycinnamoyl-CoA:anthocyanidin 3,5-diglucoside 5-O-glucoside-6-O-hydroxycinnamoyltransferase
   Caffeoyl-CoA + Delphinidin 3,5-diglucoside <-> CoA + Delphinidin 3-glucoside 5-caffoyl-glucoside + H+  (cytoplasm)
   Genes: HPSJM_RS03335

4. hydroxycinnamoyl-CoA:anthocyanidin 3,5-diglucoside 5-O-glucoside-6-O-hydroxycinnamoyltransferase
   4-coumaroyl-CoA(4-) + Pelargonidin 3,5-di-beta-D-glucoside <-> Pelargonidin 3-O-beta-D-glucoside 5-O-(6-coumaroyl-beta-D-glucoside) + CoA  (cytoplasm)
   Genes: HPSJM_RS03335

5. hydroxycinnamoyl-CoA:anthocyanidin 3,5-diglucoside 5-O-glucoside-6-O-hydroxycinnamoyltransferase
   4-coumaroyl-CoA(4-) + Delphinidin 3,5-diglucoside <-> Delphinidin 3-O-beta-D-glucoside 5-O-(6-coumaroyl-beta-D-glucoside) + CoA  (cytoplasm)
   Genes: HPSJM_RS03335

6. hydroxycinnamoyl-CoA:anthocyanidin 3,5-diglucoside 5-O-glucoside-6-O-hydroxycinnamoyltransferase
   Caffeoyl-CoA + Cyanin <-> Cyanidin 3-glucoside 5-caffeoylglucoside + CoA + H+  (cytoplasm)
   Genes: HPSJM_RS03335

7. hydroxycinnamoyl-CoA:anthocyanidin 3,5-diglucoside 5-O-glucoside-6-O-hydroxycinnamoyltransferase
   4-coumaroyl-CoA(4-) + Cyanin <-> Cyanidin 3-O-beta-D-glucoside 5-O-(6-coumaroyl-beta-D-glucoside) + CoA  (cytoplasm)
   Genes: HPSJM_RS03335

8. Malonyl-CoA:anthranilate N-malonyltransferase
   anthranilate + Malonyl-CoA <-> CoA + N-Malonylanthranilate  (cytoplasm)
   Genes: HPSJM_RS03055

9. S-adenosyl-L-methionine:16-methoxy-2,3-dihydro-3-hydroxytabersonine N-methyltransferase
   16-Methoxy-2,3-dihydro-3-hydroxytabersonine + S-Adenosyl-L-methionine <-> S-Adenosyl-L-homocysteine + Deacetoxyvindoline + H+  (cytoplasm)
   Genes: WP_000062657.1 or HPSJM_RS01960

10. S-Adenosyl-L-methionine:5,7,4-trihydroxyflavone 4-O-methyltransferase
   S-Adenosyl-L-methionine + Apigenin <-> Acacetin + S-Adenosyl-L-homocysteine + H+  (cytoplasm)
   Genes: HPSJM_RS04910

11. (R)-mandelate:NAD+ 2-oxidoreductase
   NAD+ + (R)-Mandelate <-> Benzoylformate + H+ + NADH  (cytoplasm)
   Genes: WP_000860893.1 or HPSJM_RS05715

12. (R)-(+)-Citronellal:NAD+ Oxidoreductase
   H2O + NAD+ + (R)-(+)-Citronellal <-> Citronellate + 2 H+ + NADH  (cytoplasm)
   Genes: WP_000860893.1 or HPSJM_RS05715

13. (S)-(-)-Citronellal:NAD+ Oxidoreductase
   H2O + NAD+ + (S)-3,7-Dimethyloct-6-enal <-> Citronellate + 2 H+ + NADH  (cytoplasm)
   Genes: WP_000860893.1 or HPSJM_RS05715

Genes: WP_001169353.1, HPSJM_RS03335, HPSJM_RS03055, WP_000062657.1, HPSJM_RS01960, WP_000860893.1, HPSJM_RS05715, HPSJM_RS04910

Subsystem: Flavonoid, isoflavonoid, and polyphenol metabolism